filtered-Reactions.tbl (DriesClose/Validation-PaRMMoSaHN): CDP-6-deoxy-D-gulose biosynthesis
Organism: an organism or community that the file does not name
5 reactions and 4 genes.

reaction | equation | compartment | EC | gene rule | PMID
rxn00704_c0: alpha-D-Glucose 1-phosphate 1,6-phosphomutase | Glucose-1-phosphate <-> D-glucose-6-phosphate | cytosol | 5.4.2.2, 2.7.5.1 | OCPOBL_27565 | -
rxn00778_c0: D-Ribose 1,5-phosphomutase | Ribose 1-phosphate <-> ribose-5-phosphate | cytosol | 5.4.2.7, 2.7.5.6 | OCPOBL_01115 or OCPOBL_11070 or OCPOBL_15870 or OCPOBL_27565 | -
rxn02379_c0: alpha-D-Hexose 1-phosphate 1,6-phosphomutase | alpha-D-Hexose 1-phosphate <-> alpha-D-Hexose 6-phosphate | cytosol | 5.4.2.2, 2.7.5.1 | OCPOBL_27565 | -
rxn12204_c0: alpha-D-glucose 1,6-phosphomutase | Glucose-1-phosphate <-> beta-D-Glucose 6-phosphate | cytosol | 5.4.2.2, 2.7.5.1 | OCPOBL_27565 | -
rxn15115_c0: D-Ribose 1,5-phosphomutase | Ribose 1-phosphate <-> alpha-D-Ribose 5-phosphate | cytosol | 5.4.2.7, 2.7.5.6 | OCPOBL_01115 or OCPOBL_11070 or OCPOBL_15870 or OCPOBL_27565 | -

Genes: OCPOBL_27565, OCPOBL_01115, OCPOBL_11070, OCPOBL_15870